De Novo Triacylglycerol Biosynthesis TG(a-25:0/14:0/a-13:0) (SMP0107008, PW108049)

Organism: Rattus norvegicus
Category: Metabolic

Description:
A triglyceride (TG, triacylglycerol, TAG, or triacylglyceride) is an ester derived from glycerol and three fatty acids. Triglycerides are the main constituents of body fat in humans and other animals, as well as vegetable fat. They are also present in the blood to enable the bidirectional transference of adipose fat and blood glucose from the liver, and are a major component of human skin oils (Wikipedia). De novo biosynthesis of triglycerides is also known as the phosphatidic acid pathway, and it is mainly associated with the liver and adipose tissue. All membrane-localized enzymes are coloured dark green in the image. First, dihydroxyacetone phosphate (or glycerone phosphate) from glycolysis is used by the cytosolic enzyme glycerol-3-phosphate dehydrogenase [NAD(+)] to synthesize sn-glycerol 3-phosphate. Second, the mitochondrial outer membrane enzyme glycerol-3-phosphate acyltransferase esterifies an acyl-group to the sn-1 position of sn-glycerol 3-phosphate to form 1-acyl-sn-glycerol 3-phosphate (lysophosphatidic acid or LPA). The next three steps are localized to the endoplasmic reticulum membrane. The enzyme 1-acyl-sn-glycerol-3-phosphate acyltransferase converts LPA into phosphatidic acid (1,2-diacyl-sn-glycerol 3-phosphate) by esterifying an acyl-group to the sn-2 position of the glycerol backbone. Next, magnesium-dependent phosphatidate phosphatase catalyzes the conversion of phosphatidic acid into diacylglycerol. Last, the enzyme diacylglycerol O-acyltransferase synthesizes triacylglycerol from diacylglycerol and a fatty acyl-CoA.

Steps:
1. NADH + Dihydroxyacetone phosphate + Hydrogen Ion => NAD + Glycerol 3-phosphate; catalysed by Glycerol-3-phosphate dehydrogenase [NAD(+)], cytoplasmic (Gpd1l)
2. Anteisopentacosanoyl-CoA + Glycerol 3-phosphate => Coenzyme A + LPA(a-25:0/0:0); catalysed by Glycerol-3-phosphate acyltransferase 2, mitochondrial (Gpat2)
3. Transport: LPA(a-25:0/0:0) [Mitochondrial Outer Membrane] => LPA(a-25:0/0:0) [Endoplasmic Reticulum Membrane]
4. LPA(a-25:0/0:0) + Tetradecanoyl-CoA => Coenzyme A + PA(a-25:0/14:0); catalysed by 1-acylglycerol-3-phosphate O-acyltransferase 1
5. Water + PA(a-25:0/14:0) => DG(a-25:0/14:0/0:0) + Phosphate; catalysed by Lipin 2
6. Anteisotridecanoyl-CoA + DG(a-25:0/14:0/0:0) => Coenzyme A + TG(a-25:0/14:0/a-13:0); catalysed by Diacylglycerol O-acyltransferase (Dgat1)

Linked pathways:
Glycolysis via Dihydroxyacetone phosphate

Proteins:
Glycerol-3-phosphate dehydrogenase [NAD(+)] (Gpd1l, D3ZAP9); Glycerol-3-phosphate acyltransferase 2, mitochondrial (Gpat2, D3ZI76); 1-acylglycerol-3-phosphate O-acyltransferase 1; Lipin 2; Diacylglycerol O-acyltransferase 1 (Dgat1, Q9ERM3)

Metabolites:
Anteisopentacosanoyl-CoA; Anteisotridecanoyl-CoA; Coenzyme A; DG(a-25:0/14:0/0:0); Dihydroxyacetone phosphate; Glycerol 3-phosphate; Hydrogen Ion; LPA(a-25:0/0:0); NAD; NADH; PA(a-25:0/14:0); Phosphate; TG(a-25:0/14:0/a-13:0); Tetradecanoyl-CoA; Water